# Phospholipid Biosynthesis CL(10:0/16:1(11Z)/16:1(9Z)/22:1(9Z)) (PW756925)

Organism: Escherichia coli
Category: Metabolic

## Summary
Phospholipids are membrane components in E. coli. The major phospholipids of E. coli are phosphatidylethanolamine, phosphatidylglycerol and cardiolipin. All phospholipids contain sn-glycerol-3-phosphate esterified with fatty acids at the sn-1 and sn-2 positions. The reaction starts from a glycerone phosphate (dihydroxyacetone phosphate) produced in glycolysis. The glycerone phosphate is transformed to a sn-glycerol 3-phosphate (glycerol 3 phosphate) by NADPH driven glycerol-3-phosphate dehydrogenase. Sn-glycerol 3-phosphate is transformed to a 1-acyl-sn-glycerol 3-phosphate(1-oleyl-2-lyso-phosphatidate , 1-palmitoylglycerol 3-phosphate , 1-stearoyl-sn-glycerol 3-phosphate). This can be achieve by a sn-glycerol-3-phosphate 1-0-acyltransferase that interacts either with a long-chain acyl-CoA or with an acyl-[acp]. The 1-acyl-sn-glycerol 3-phosphate is transformed into a 1,2-diacyl-sn-glycerol 3-phosphate through a 1-acylglycerol-3-phosphate O-acyltransferase. This compound is then converted into a CPD-diacylglycerol through a CTP (phosphatidate cytididyltransferase. CPD-diacylglycerol can be transformed either to a L-1-phosphatidylserine or a L-1-phosphatidylglycerol-phosphate through a phosphatidylserine synthase or a phosphatidylglycerophosphate synthase respectively. The L-1-phosphatidylserine transforms into L-1-phosphatidylethanolamine through a phosphatidylserine decarboxylase, o the other hand L-1-phosphatidylglycerol-phosphate gets transformed into a L-1-phosphatidyl-glycerol through a phosphatidylglycerophosphatase. These 2 products combines produce a cardiolipin and a ethanolamine. The L-1 phosphatidyl-glycerol can also interact with cardiolipin synthase resulting in a glycerol and a cardiolipin.

## References
PMID 26443744